One subsystem of bin14.mdl (vicru93/Community-scale-metabolic-modelling-in-AD), a genome-scale metabolic model of an organism or community that the file does not name: 9 reactions and 9 genes.
The model file names no subsystems; reactions are grouped by the subsystem or pathway that their identifiers have in BiGG, VMH, KEGG or MetaCyc, so a group may be only a fragment of its pathway.

- NADP + 5-Methyltetrahydrofolate ⇌ NADPH + H+ + 5-10-Methylenetetrahydrofolate in the cytosol. 5-methyltetrahydrofolate:NADP+ oxidoreductase (EC 1.5.1.20), encoded by Caproiciproducens_faecalis.CDS.3573_mRNA and Caproiciproducens_faecalis.CDS.3573.
- NADP + 5-10-Methylenetetrahydrofolate ⇌ NADPH + 5-10-Methenyltetrahydrofolate in the cytosol. 5,10-methylenetetrahydrofolate:NADP+ oxidoreductase (EC 1.5.1.5), encoded by Caproiciproducens_faecalis.CDS.3320.
- H2O + 5-10-Methenyltetrahydrofolate ⇌ H+ + 10-Formyltetrahydrofolate in the cytosol. 5,10-Methenyltetrahydrofolate 5-hydrolase(decyclizing) (EC 3.5.4.9), encoded by Caproiciproducens_faecalis.CDS.3320.
- 2 H+ + Tetrahydrofolate + N-Formyl-GAR ⇌ H2O + 5-10-Methenyltetrahydrofolate + GAR in the cytosol. rxn03005 (EC 2.1.2.2), encoded by Caproiciproducens_faecalis.CDS.2198_mRNA and Caproiciproducens_faecalis.CDS.2198.
- H2O + 5-10-Methenyltetrahydrofolate ⇌ H+ + 5-Formyltetrahydrofolate in the cytosol. S-Aminomethyldihydrolipoylprotein:(6S)-tetrahydrofolate aminomethyltransferase (ammonia-forming) (EC 2.1.2.10), encoded by Caproiciproducens_faecalis.CDS.241 and Caproiciproducens_faecalis.CDS.241_mRNA.
- ATP + 5-Formyltetrahydrofolate → ADP + Phosphate + 5-10-Methenyltetrahydrofolate in the cytosol. 5-Formyltetrahydrofolate cyclo-ligase (ADP-forming) (EC 6.3.3.2), encoded by Caproiciproducens_faecalis.CDS.1696 and Caproiciproducens_faecalis.CDS.1696_mRNA.
- NAD + 5-Methyltetrahydrofolate ⇌ NADH + H+ + 5-10-Methylenetetrahydrofolate in the cytosol. 5-methyltetrahydrofolate:NAD+ oxidoreductase (EC 1.5.1.20), encoded by Caproiciproducens_faecalis.CDS.3573_mRNA and Caproiciproducens_faecalis.CDS.3573.
- Folate + NADPH + H+ → Dihydrofolate + NADP in the cytosol. Dihydrofolate:NADP+ oxidoreductase (EC 1.5.1.3), no gene assigned.
- NADPH + H+ + Dihydrofolate → NADP + Tetrahydrofolate in the cytosol. 5,6,7,8-Tetrahydrofolate:NADP+ oxidoreductase (EC 1.5.1.3), no gene assigned.

Genes: Caproiciproducens_faecalis.CDS.3573_mRNA, Caproiciproducens_faecalis.CDS.3573, Caproiciproducens_faecalis.CDS.3320, Caproiciproducens_faecalis.CDS.1696, Caproiciproducens_faecalis.CDS.1696_mRNA, Caproiciproducens_faecalis.CDS.2198_mRNA, Caproiciproducens_faecalis.CDS.2198, Caproiciproducens_faecalis.CDS.241, Caproiciproducens_faecalis.CDS.241_mRNA

Subsystem: One carbon pool by folate